iZ_1308 (pascalaldo/bigg_models_data), a genome-scale metabolic model of an organism or community that the file does not name: subsystems with one or two reactions
The model file names no subsystems; reactions are grouped by the subsystem or pathway that their identifiers have in BiGG, VMH, KEGG or MetaCyc, so a group may be only a fragment of its pathway.

Alternate Carbon
- trans-Aconitate <-> cis-Aconitate in the cytosol. aconitate isomerase (spontaneous) (EC 5.3.3.7), spontaneous (no gene).
- trans-Aconitate + S-Adenosyl-L-methionine -> E-3-carboxy-2-pentenedioate 6-methyl ester + S-Adenosyl-L-homocysteine in the cytosol. Trans-aconitate methyltransferase (EC 2.1.1.144), encoded by Z2186.

Biomass and maintenance functions
- ATP + H2O -> ADP + H+ + Phosphate in the cytosol. ATP maintenance requirement (EC 3.6.1.15, 3.6.1.3, 3.6.1.5), no gene assigned.
- ATP + H2O -> ADP + H+ + Phosphate in the cytosol. nucleoside-triphosphatase (ATP) (EC 3.6.1.15, 3.6.1.3, 3.6.1.5), encoded by Z0800 or Z5767.

Glycine, serine and threonine metabolism
- Betaine aldehyde + H2O + NAD+ -> Glycine betaine + 2 H+ + NADH in the cytosol. betaine-aldehyde dehydrogenase (EC 1.2.1.8), encoded by Z0399.

Alternate Carbon and Nitrogen source, Amines and Polyamines Metabolism
- Betaine aldehyde + H2O + NADP+ -> Glycine betaine + 2 H+ + NADPH in the cytosol. betaine-aldehyde dehydrogenase (EC 1.2.1.8), encoded by Z0399.

ROS Detoxification
- 2 Hydrogen peroxide -> 2 H2O + O2 in the cytosol. catalase (EC 1.11.1.21, 1.11.1.6), encoded by Z2761 or Z5497. Closed in the default model.
- 2 H+ + 2 Superoxide anion -> Hydrogen peroxide + O2 in the cytosol. superoxide dismutase (EC 1.15.1.1), encoded by Z5453 or Z2678. Closed in the default model.

Other Amino Acid Metabolism
- Choline + NAD+ -> Betaine aldehyde + H+ + NADH in the cytosol. choline dehydrogenase (EC 1.1.1, 1.1.1.1), encoded by Z0398.

Sulfite metabolism
- Hydrogen cyanide + Thiosulfate -> H+ + Sulfite + Thiocyanate in the cytosol. Cyanide sulfurtransferase (EC 2.8.1.1), encoded by Z4785.

Iron uptake and metabolism
- 2 flavodoxin semi oxidized + NADPH -> 2 Flavodoxin reduced + H+ + NADP+ in the cytosol. flavodoxin reductase (NADPH), encoded by (Z0832 and Z5469) or (Z4233 and Z5469).

Glutathione metabolism
- 2 Reduced glutathione + Hydrogen peroxide -> Oxidized glutathione + 2 H2O in the cytosol. glutathione peridoxase (EC 1.11.1.9), encoded by Z2739.

Butanoate metabolism
- CO2 + H2O <-> H+ + Bicarbonate in the cytosol. HCO3 equilibration reaction (EC 4.2.1.1), encoded by Z0137 or Z0435.

Ubiquinone and other terpenoid-quinone biosynthesis
- chorismate -> Isochorismate in the cytosol. Isochorismate Synthase, encoded by Z0735.

Respiration
- ATP + Diphosphate <-> ADP + Inorganic triphosphate in the cytosol. polyphosphate kinase, encoded by Z3764.
- ATP + Phosphate <-> ADP + Diphosphate in the cytosol. polyphosphate kinase, encoded by Z3764.

Selenoamino acid metabolism
- ATP + H2O + Selenide -> AMP + Phosphate + Selenophosphate in the cytosol. Selenophosphate synthase (EC 2.7.9.3), encoded by Z2797.

Sulfur metabolism
- 5 H+ + 3 NADPH + Sulfite -> 3 H2O + Hydrogen sulfide + 3 NADP+ in the cytosol. sulfite reductase (NADPH2), encoded by Z4073 and Z4074.

Cofactor and Prosthetic Group Metabolism
- Hydrogen peroxide + Reduced thioredoxin -> 2 H2O + Oxidized thioredoxin in the cytosol. hydrogen peroxide reductase (thioredoxin) (EC 1.11.1.15, 1.11.1.16), encoded by (Z3739 and Z5291) or (Z3739 and Z3867) or Z2739.

Glycine, serine, alanine, and threonine metabolism
- L-Allo-threonine -> Acetaldehyde + Glycine in the cytosol. L-allo-Threonine Aldolase, encoded by Z3827 or Z1104.
- L-Threonine -> Acetaldehyde + Glycine in the cytosol. Threonine aldolase, encoded by Z3827 or Z1104.

Nucleotides and nucleic acids
- 2 H2O + O2 + Urate -> Allantoin + CO2 + Hydrogen peroxide in the cytosol. uricase (EC 1.7.3.3), no gene assigned.

Translation
- 2 H+ + alpha-D-Ribose 5-phosphate + Uracil -> H2O + Pseudouridine 5-phosphate in the cytosol. Pseudouridylate synthase, encoded by Z3888.

Fatty acid oxidation
- Hexadecenoyl-CoA (n-C16:1CoA) -> trans-Hexadec-2-enoyl-CoA in the cytosol. hexadecenoyl coa cis trans isomerization, encoded by Z5367.

UREA CYCLE
- H2O + 2 H+ + Urea -> CO2 + 2 Ammonium in the cytosol. urease (EC 3.5.1.5), encoded by (Z1144 or Z1583) and (Z1145 or Z1584) and (Z1143 or Z1582).

Purine synthesis
- 5-amino-1-(5-phospho-D-ribosyl)imidazole-4-carboxylate + L-Aspartate + ATP <-> (S)-2-[5-Amino-1-(5-phospho-D-ribosyl)imidazole-4-carboxamido]succinate + ADP + H+ + Phosphate in the cytosol. phosphoribosylaminoimidazolesuccinocarboxamide synthase, encoded by Z3735.

Tryptophan metabolism
- 2-Oxoglutarate + L-Tryptophan <-> L-Glutamate + Indolepyruvate in the cytosol. tryptophan transaminase (EC 2.6.1.27), encoded by Z5652.

Transport, extracellular
- H+ [extracellular space] + myo-Inositol [extracellular space] <-> H+ [cytosol] + myo-Inositol [cytosol]. inositol transport in via proton symport, no gene assigned.

Benzoate degradation
- CoA + 3-Oxoadipyl-CoA -> Acetyl-CoA + Succinyl-CoA in the cytosol. 3-oxoadipyl-CoA thiolase (EC 2.3.1.16, 2.3.1.174), encoded by Z4164.

penicillin breakdown
- Penicillin G [extracellular space] <-> Penicillin G [periplasm]. Penicillin transport via outer membrane porin, encoded by Z0302 or Z1276 or Z2333 or Z3473.
- 6 Aminopenicillanic acid [extracellular space] <-> 6 Aminopenicillanic acid [periplasm]. 6 aminopenicillanic acid transport via outer membrane porin, encoded by Z0302 or Z1276 or Z2333 or Z3473.

Aromatic Acid Breakdown
- Phenylacetic acid [extracellular space] <-> Phenylacetic acid [periplasm]. Phenylacetic acid transport via outer membrane porin, encoded by Z0302 or Z1276 or Z2333 or Z3473.

Aminosugar metabolism
- UDP-N-acetyl-D-glucosamine -> UDP-N-acetyl-D-galactosamine in the cytosol. UDP-N-acetylglucosamine 4-epimerase (EC 5.1.3.2, 5.1.3.7), encoded by Z3206.

Ubiquinone Biosynthesis
- 2-Octaprenyl-6-methoxy-1,4-benzoquinone + S-Adenosyl-L-methionine -> 2-Octaprenyl-3-methyl-6-methoxy-1,4-benzoquinone + S-Adenosyl-L-homocysteine + H+ in the cytosol. URFGTT (EC 2.1.1.163, 2.1.1.201), encoded by Z5355.

Fructose and mannose metabolism
- NADP+ + D-Sorbitol 6-phosphate -> H+ + NADPH + Sorbose 1-phosphate in the cytosol. L-sorbosone dehydrogenase, encoded by Z5613.

Raffinose Metabolism
- H2O + Raffinose -> D-Fructose + Melibiose in the cytosol. raffinose hydrolyzing enzyme (EC 3.2.1.26), encoded by Z3625.

Aminosugars metabolism
- UDP-N-acetyl-D-glucosamine -> UDP-N-acetyl-D-galactosamine in the cytosol. UDP-N-acetylglucosamine 4-epimerase (EC 5.1.3.2, 5.1.3.7), encoded by Z3206.